AGORA2 Staphylococcus aureus M1078: Peptide metabolism
Organism: Staphylococcus aureus M1078
18 reactions and 3 genes.

reaction | equation | compartment | EC | gene rule | PMID
ALAASP1c: Hydrolysis of L-alanyl-L-aspartate | L-alanyl-L-aspartate + Water <=> L-alanine + L-aspartate | cytosol | 3.4.11.23 | I892_RS10840 or I892_RS05665 or I892_RS08675 | -
ALAGLN1c: Hydrolysis of L-alanyl-L-glutamine | L-alanyl-L-glutamine + Water <=> L-alanine + L-glutamine | cytosol | 3.4.11.23 | I892_RS10840 or I892_RS05665 or I892_RS08675 | -
ALAGLU1c: Hydrolysis of L-alanyl-L-glutamate | L-alanyl-L-glutamate + Water <=> L-alanine + L-glutamate | cytosol | 3.4.11.23 | I892_RS10840 or I892_RS05665 or I892_RS08675 | -
ALAGLY1c: Hydrolysis of L-alanylglycine | L-alanylglycine + Water <=> L-alanine + Glycine | cytosol | 3.4.11.23 | I892_RS10840 or I892_RS05665 or I892_RS08675 | -
ALAHIS1c: Hydrolysis of L-alanyl-L-histidine | L-alanyl-L-histidine + Water <=> L-alanine + L-histidine | cytosol | 3.4.11.23 | I892_RS10840 or I892_RS05665 or I892_RS08675 | -
ALALEU1c: Hydrolysis of L-alanyl-L-leucine | L-alanyl-L-leucine + Water <=> L-alanine + L-leucine | cytosol | 3.4.11.23 | I892_RS10840 or I892_RS05665 or I892_RS08675 | -
ALATHR1c: Hydrolysis of L-alanyl-L-threonine | L-alanyl-L-threonine + Water <=> L-alanine + L-threonine | cytosol | 3.4.11.23 | I892_RS10840 or I892_RS05665 or I892_RS08675 | -
METALA1c: Hydrolysis of L-methionyl-L-alanine | Water + L-methionyl-L-alanine <=> L-alanine + L-methionine | cytosol | 3.4.11.23 | I892_RS10840 or I892_RS05665 or I892_RS08675 | -
GLYMET1c: Hydrolysis of Glycyl-L-methionine | Glycyl-L-methionine + Water <=> Glycine + L-methionine | cytosol | 3.4.11.23 | I892_RS10840 or I892_RS05665 or I892_RS08675 | -
GLYASN1c: Hydrolysis of Glycyl-L-asparagine | Glycyl-L-asparagine + Water <=> L-asparagine + Glycine | cytosol | 3.4.11.23 | I892_RS10840 or I892_RS05665 or I892_RS08675 | -
GLYASP1c: Hydrolysis of Glycyl-L-aspartate | Glycyl-L-aspartate + Water <=> L-aspartate + Glycine | cytosol | 3.4.11.23 | I892_RS10840 or I892_RS05665 or I892_RS08675 | -
GLYGLN1c: Hydrolysis of Glycyl-L-glutamine | Glycyl-L-glutamine + Water <=> L-glutamine + Glycine | cytosol | 3.4.11.23 | I892_RS10840 or I892_RS05665 or I892_RS08675 | -
GLYGLU1c: Hydrolysis of Glycyl-L-glutamate | Glycyl-L-glutamate + Water <=> L-glutamate + Glycine | cytosol | 3.4.11.23 | I892_RS10840 or I892_RS05665 or I892_RS08675 | -
GLYLEUHYDROc: Hydrolysis of Glycylleucine | Glycylleucine + Water <=> Glycine + L-leucine | cytosol | 3.4.11.2 | I892_RS10840 or I892_RS05665 or I892_RS08675 | -
GLYPHEHYc: Hydrolysis of Glycylphenylalanine | Glycylphenylalanine + Water <=> Glycine + L-phenylalanine | cytosol | 3.4.11.2 | I892_RS10840 or I892_RS05665 or I892_RS08675 | -
GLYPROPRO1c: Hydrolysis of Prolylglycine | Glycylproline + Water <=> Glycine + L-proline | cytosol | 3.4.13.18 | I892_RS10840 or I892_RS05665 or I892_RS08675 | -
GLYTYR1c: Hydrolysis of Glycyl-L-tyrosine | Glycyl-L-tyrosine + Water <=> Glycine + L-tyrosine | cytosol | 3.4.11.23 | I892_RS10840 or I892_RS05665 or I892_RS08675 | -
AMPTASEGC: Gly-Cys aminopeptidase | Gly-Cys + Water => L-cysteine + Glycine | cytosol | - | I892_RS10840 or I892_RS05665 or I892_RS08675 | -